Lysine degradation - Clostridium botulinum BKT015925
KEGG pathway cbn00310
Organism: Clostridium botulinum BKT015925 (Prokaryotes > Bacteria > Clostridia > Clostridium)
Projected from a reference pathway through KEGG orthologs, so not all of it need apply to this organism.
Class: Metabolism > Amino acid metabolism

Reactions
  Acetoacetyl-CoA => Acetyl-CoA. 2 Acetyl-CoA <=> CoA + Acetoacetyl-CoA (R00238, EC 2.3.1.9). Catalysed by acetyl-CoA C-acetyltransferase: CbC4_1347, CbC4_2271, CbC4_2339.
  L-3-Aminobutyryl-CoA => Crotonoyl-CoA. L-3-Aminobutyryl-CoA <=> Crotonoyl-CoA + Ammonia (R03030, EC 4.3.1.14). Catalysed by 3-aminobutyryl-CoA ammonia-lyase: CbC4_0397, CbC4_0398.
  Acetoacetate + Butanoyl-CoA => Acetoacetyl-CoA. Butanoyl-CoA + Acetoacetate <=> Butanoic acid + Acetoacetyl-CoA (R01365, EC 2.8.3.9). Catalysed by acetate CoA/acetoacetate CoA-transferase alpha subunit: CbC4_2026; acetate CoA/acetoacetate CoA-transferase beta subunit: CbC4_2025.
